B_thetaiotaomicron_VPI5482 (cumbof/muODE): 4-coumarate degradation (aerobic)
Organism: an organism or community that the file does not name
6 reactions and 2 genes.

1. 4-Coumarate:CoA ligase (AMP-forming), EC 6.2.1.12
   ATP + CoA + 4-Coumarate -> H+ + AMP + PPi + 4-Coumaroyl-CoA  (cytosol)
   Genes: NC_004663_1_2987

2. Caffeate:CoA ligase (AMP-forming), EC 6.2.1.12
   ATP + CoA + Caffeate -> H+ + AMP + PPi + Caffeoyl-CoA  (cytosol)
   Genes: NC_004663_1_2987

3. Ferulate:CoA ligase (AMP-forming), EC 6.2.1.34
   ATP + CoA + Ferulate -> H+ + AMP + PPi + Feruloyl-CoA  (cytosol)
   Genes: NC_004663_1_2842 or NC_004663_1_2987

4. Sinapate:CoA ligase (AMP-forming), EC 6.2.1.12
   ATP + CoA + Sinapate -> H+ + AMP + PPi + Sinapoyl-CoA  (cytosol)
   Genes: NC_004663_1_2987

5. trans-Cinnamate:CoA ligase (AMP-forming), EC 6.2.1.12
   ATP + CoA + (E)-Cinnamate -> H+ + AMP + PPi + Cinnamoyl-CoA  (cytosol)
   Genes: NC_004663_1_2987

6. 4-coumarate:CoA ligase (AMP-forming), EC 6.2.1.12
   ATP + CoA + 5-Hydroxyferulate -> AMP + PPi + 5-Hydroxyferuloyl-CoA  (cytosol)
   Genes: NC_004663_1_2987